One subsystem of 24_shewanella_putrefaciens_gca_900457045 (hariszaf/metabolic_toy_model), a genome-scale metabolic model of an organism or community that the file does not name: 21 reactions and 28 genes.
The model file names no subsystems; reactions are grouped by the subsystem or pathway that their identifiers have in BiGG, VMH, KEGG or MetaCyc, so a group may be only a fragment of its pathway.

1. Succinate-semialdehyde:NADP+ oxidoreductase, EC 1.2.1.16, 1.2.1.79
   H2O + NADP + 4-Oxobutanoate -> NADPH + Succinate + 2 H+  (cytosol)
   Genes: ENSB:VD802fxU973-Giy

2. L-Alanine:glyoxylate aminotransferase, EC 2.6.1.44
   L-Alanine + Glyoxalate <-> Pyruvate + Glycine  (cytosol)
   Genes: ENSB:PT4uS6TZsTJD1aY

3. L-Alanine:2-oxoglutarate aminotransferase, EC 2.6.1.2
   2-Oxoglutarate + L-Alanine <-> Pyruvate + L-Glutamate  (cytosol)
   Genes: ENSB:ovHNRK3xI9PDHD_

4. L-Alanine:NAD+ oxidoreductase (deaminating), EC 1.4.1.1
   H2O + NAD + L-Alanine <-> NADH + NH3 + Pyruvate + H+  (cytosol)
   Genes: ENSB:WfBs_AgHtaeG-Bj

5. L-glutamine:D-fructose-6-phosphate isomerase (deaminating), EC 2.6.1.16
   L-Glutamine + D-fructose-6-phosphate <-> L-Glutamate + D-Glucosamine phosphate  (cytosol)
   Genes: ENSB:3LHHABbTNreVbA_

6. L-Glutamate:NAD+ oxidoreductase (deaminating), EC 1.4.1.2, 1.4.1.3, 1.4.1.4
   H2O + NAD + L-Glutamate <-> NADH + NH3 + 2-Oxoglutarate + H+  (cytosol)
   Genes: ENSB:p9e73K682gwBBM-

7. L-Glutamate:NADP+ oxidoreductase (deaminating), EC 1.4.1.3, 1.4.1.4
   H2O + NADP + L-Glutamate <-> NADPH + NH3 + 2-Oxoglutarate + H+  (cytosol)
   Genes: ENSB:mVWOqkliL2_mRaM or ENSB:zfZ7BcdolAw0uuE or ENSB:EzL8aewyh7_JHxo

8. L-Aspartate:2-oxoglutarate aminotransferase, EC 2.6.1.1
   2-Oxoglutarate + L-Aspartate <-> L-Glutamate + Oxaloacetate  (cytosol)
   Genes: ENSB:4moNPRX2FoWt7A8 or ENSB:j1c3an5XKNOrg9C or ENSB:rwYTk5FeHgtWduT or ENSB:rwYTk5FeHgtWduT

9. L-Glutamate:ammonia ligase (ADP-forming), EC 6.3.1.2
   ATP + NH3 + L-Glutamate -> ADP + Phosphate + L-Glutamine + H+  (cytosol)
   Genes: ENSB:89WUkx9UCk5jf-n or ENSB:DwaoVKkMGXtwby8

10. L-aspartate:L-glutamine amido-ligase (AMP-forming), EC 6.3.5.4
   H2O + ATP + L-Aspartate + L-Glutamine -> PPi + AMP + L-Glutamate + 2 H+ + L-Asparagine  (cytosol)
   Genes: ENSB:oxLTVwQ9fbAT_Ax

11. L-glutamate 1-carboxy-lyase (4-aminobutanoate-forming), EC 4.1.1.15
   L-Glutamate + H+ -> CO2 + GABA  (cytosol)
   Genes: ENSB:PszOur_8YFMUR4u

12. L-Glutamate:NADP+ oxidoreductase (transaminating), EC 1.4.1.13
   NADP + 2 L-Glutamate <-> NADPH + 2-Oxoglutarate + L-Glutamine + H+  (cytosol)
   Genes: ENSB:zfZ7BcdolAw0uuE and ENSB:EzL8aewyh7_JHxo

13. L-Glutamine amidohydrolase, EC 3.5.1.2, 3.5.1.38, 6.3.5.4
   H2O + L-Glutamine -> NH3 + L-Glutamate  (cytosol)
   Genes: ENSB:OUbHA0hWtvZeoqG or ENSB:fyrheSGK0o3xmZ2 or ENSB:-xV_NRTY9CKvLej

14. (S)-1-pyrroline-5-carboxylate:NADP+ oxidoreductase, EC 1.5.1.12
   2 H2O + NADP + 1-Pyrroline-5-carboxylate <-> NADPH + L-Glutamate + H+  (cytosol)
   Genes: ENSB:-TwEvkD9TZuqmlp

15. L-Asparagine amidohydrolase, EC 3.5.1.1, 3.5.1.38
   H2O + L-Asparagine -> NH3 + L-Aspartate  (cytosol)
   Genes: ENSB:r4sRUzd1SXSAc-h or ENSB:YC_26mXwS2CfQrG

16. L-Aspartic acid:oxygen oxidoreductase (deaminating), EC 1.4.3.16, 1.4.3.2
   H2O + O2 + L-Aspartate -> NH3 + H2O2 + Oxaloacetate  (cytosol)
   Genes: ENSB:wGapqbPY8ayQ-O4

17. L-Citrulline:L-aspartate ligase (AMP-forming), EC 6.3.4.5
   ATP + L-Aspartate + Citrulline -> PPi + AMP + 2 H+ + L-Argininosuccinate  (cytosol)
   Genes: ENSB:Oy5W3Z795HpVg0C

18. 2-(Nomega-L-arginino)succinate arginine-lyase (fumarate-forming), EC 4.3.2.1
   L-Argininosuccinate <-> L-Arginine + Fumarate  (cytosol)
   Genes: ENSB:qzrAoAowL7Cl9YE

19. L-Aspartate ammonia-lyase, EC 3.5.1.38, 4.3.1.1
   L-Aspartate <-> NH3 + Fumarate  (cytosol)
   Genes: ENSB:5Q98hV1BR_Qttcc

20. Succinate-semialdehyde:NAD+ oxidoreductase, EC 1.2.1.16, 1.2.1.24
   H2O + NAD + 4-Oxobutanoate -> NADH + Succinate + 2 H+  (cytosol)
   Genes: ENSB:9dtlXSRqIc4AUiM

21. Carbon-dioxide:ammonia ligase (ADP-forming,carbamate-phosphorylating), EC 6.3.4.16, 6.3.4.16-
   H2O + 2 ATP + CO2 + NH3 -> 2 ADP + Phosphate + 3 H+ + Carbamoylphosphate  (cytosol)
   Genes: ENSB:T93DHlNYEE6NF2d

Subsystem: Alanine, aspartate and glutamate metabolism